One subsystem of Path2Models BMID000000141361, a genome-scale metabolic model of Escherichia fergusonii (strain ATCC 35469 / DSM 13698 / CDC 0568-73): 23 reactions and 52 genes.
The model assigns no subsystems; reactions are grouped by the KEGG pathway of their KEGG reaction, so a group may be only a fragment of its pathway. Arrows are two-way because the pipeline did not curate directions.

reaction | equation | compartment | EC | gene rule | PMID
selenophosphate:L-seryl-tRNASec selenium transferase | H(+) + phosphate + L-selenocysteinyl-tRNA(Sec) <=> selenophosphate + L-seryl-tRNA(Sec) | intracellular | 2.9.1.1 | EFER_3585 or MetaCyc_GJJM_3594_MONOMER | -
L-serine:tRNASec ligase (AMP-forming) | H(+) + ATP + L-serine + tRNA(Sec) <=> diphosphate(3-) + AMP + L-seryl-tRNA(Sec) | intracellular | 6.1.1.11 | EFER_1042 or MetaCyc_GJJM_1035_MONOMER | -
L-glutamate:tRNA(Glu) ligase (AMP-forming) | ATP + L-glutamate + tRNA(Glu) <=> diphosphate(3-) + AMP + L-glutamyl-tRNA(Glu) | intracellular | 6.1.1.17, 6.1.1.24 | EFER_0770 or MetaCyc_GJJM_764_MONOMER | -
L-Isoleucine:tRNA(Ile) ligase (AMP-forming) | H(+) + diphosphate(3-) + AMP + L-isoleucyl-tRNA(Ile) <=> L-isoleucine zwitterion + ATP + tRNA(Ile) | intracellular | 6.1.1.5 | EFER_0018 or MetaCyc_GJJM_21_MONOMER or MetaCyc_GJJM_210_MONOMER | -
L-Asparagine:tRNA(Asn) ligase (AMP-forming) | H(+) + diphosphate(3-) + AMP + Asn-tRNA(Asn) <=> L-asparagine zwitterion + ATP + tRNA(Asn) | intracellular | 6.1.1.22 | EFER_1074 or MetaCyc_GJJM_1066_MONOMER | -
L-Histidine:tRNA(His) ligase (AMP-forming) | H(+) + diphosphate(3-) + AMP + L-histidyl-tRNA(His) <=> L-histidine zwitterion + ATP + tRNA(His) | intracellular | 6.1.1.21 | EFER_0658 or MetaCyc_GJJM_654_MONOMER | -
L-Phenylalanine:tRNA(Ala) ligase (AMP-forming) | H(+) + diphosphate(3-) + AMP + L-phenylalanyl-tRNA(Phe) <=> ATP + tRNA(Phe) + L-phenylalanine | intracellular | 6.1.1.20 | EFER_1351 or EFER_1352 or MetaCyc_GJJM_1343_MONOMER or MetaCyc_GJJM_1344_MONOMER | -
L-Arginine:tRNA(Arg) ligase (AMP-forming) | 2 H(+) + diphosphate(3-) + AMP + Arg-tRNA(Arg) <=> ATP + L-argininium(1+) + tRNA(Arg) | intracellular | 6.1.1.19 | EFER_1197 or MetaCyc_GJJM_1191_MONOMER | -
L-Glutamine:tRNA(Gln) ligase (AMP-forming) | H(+) + diphosphate(3-) + AMP + Gln-tRNA(Gln) <=> ATP + L-glutamine zwitterion + tRNA(Gln) | intracellular | 6.1.1.18 | EFER_2429 or MetaCyc_GJJM_2428_MONOMER | -
L-Cysteine:tRNA(Cys) ligase (AMP-forming) | H(+) + ATP + L-cysteine zwitterion + tRNA(Cys) <=> diphosphate(3-) + AMP + L-cysteinyl-tRNA(Cys) | intracellular | 6.1.1.16 | EFER_0568 or MetaCyc_GJJM_564_MONOMER | -
glycine:tRNA(Gly) ligase (AMP-forming) | H(+) + diphosphate(3-) + AMP + glycyl-tRNA(Gly) <=> glycine + ATP + tRNA(Gly) | intracellular | 6.1.1.14 | EFER_3560 or EFER_3561 or MetaCyc_GJJM_3569_MONOMER or MetaCyc_GJJM_3570_MONOMER | -
L-Aspartate:tRNA(Asp) ligase (AMP-forming) | ATP + L-aspartate(1-) + tRNA(Asp) <=> diphosphate(3-) + AMP + L-aspartyl-tRNA(Asn) | intracellular | 6.1.1.12, 6.1.1.23 | EFER_1206 or MetaCyc_GJJM_1199_MONOMER | -
L-Serine:tRNA(Ser) ligase (AMP-forming) | H(+) + diphosphate(3-) + AMP + L-seryl-tRNA(Ser) <=> ATP + L-serine + tRNA(Ser) | intracellular | 6.1.1.11 | EFER_1042 or MetaCyc_GJJM_1035_MONOMER | -
L-Methionine:tRNAMet ligase (AMP-forming) | H(+) + diphosphate(3-) + AMP + Met-tRNA(Met) <=> ATP + L-methionine zwitterion + tRNA(Met) | intracellular | 6.1.1.10 | EFER_2199 or MetaCyc_GJJM_2195_MONOMER | -
L-Valine:tRNAVal ligase (AMP-forming) | H(+) + diphosphate(3-) + AMP + L-valyl-tRNA(Val) <=> L-valine zwitterion + ATP + tRNA(Val) | intracellular | 6.1.1.9 | EFER_4339 or MetaCyc_GJJM_4330_MONOMER | -
L-Alanine:tRNA(Ala) ligase (AMP-forming) | H(+) + diphosphate(3-) + AMP + Ala-tRNA(Ala) <=> ATP + L-alanine zwitterion + tRNA(Ala) | intracellular | 6.1.1.7 | EFER_0377 or MetaCyc_GJJM_369_MONOMER | -
L-Lysine:tRNALys ligase (AMP-forming) | H(+) + ATP + L-lysinium(1+) + MNXM95609 <=> diphosphate(3-) + AMP + L-lysyl-tRNA(Lys) | intracellular | 6.1.1.6 | EFER_1898 or EFER_2825 or EFER_4209 or MetaCyc_GJJM_4200_MONOMER or MetaCyc_GJJM_1889_MONOMER or MetaCyc_GJJM_2831_MONOMER | -
L-Leucine:tRNA(Leu) ligase (AMP-forming) | H(+) + diphosphate(3-) + AMP + Leu-tRNA(Leu) <=> L-leucine zwitterion + ATP + tRNA(Leu) | intracellular | 6.1.1.4 | EFER_2464 or MetaCyc_GJJM_2468_MONOMER | -
L-Threonine:tRNA(Thr) ligase (AMP-forming) | H(+) + diphosphate(3-) + AMP + L-threonyl-tRNA(Thr) <=> L-threonine zwitterion + ATP + tRNA(Thr) | intracellular | 6.1.1.3 | EFER_1347 or MetaCyc_GJJM_1338_MONOMER | -
L-Tryptophan -tRNA(Trp) ligase (AMP-forming) | H(+) + diphosphate(3-) + AMP + L-tryptophyl-tRNA(Trp) <=> ATP + tRNA(Trp) + L-tryptophan zwitterion | intracellular | 6.1.1.2 | EFER_3350 or MetaCyc_GJJM_3361_MONOMER | -
L-Tyrosine:tRNA(Tyr) ligase (AMP-forming) | H(+) + diphosphate(3-) + AMP + L-tyrosyl-tRNA(Tyr) <=> ATP + L-tyrosine zwitterion + tRNA(Tyr) | intracellular | 6.1.1.1 | EFER_1406 or MetaCyc_GJJM_1400_MONOMER | -
L-proline:tRNA(Pro) ligase (AMP-forming) | H(+) + diphosphate(3-) + AMP + L-prolyl-tRNA(Pro) <=> L-proline + ATP + tRNA(Pro) | intracellular | 6.1.1.15 | EFER_0218 or MetaCyc_GJJM_217_MONOMER | -
10-Formyltetrahydrofolate:L-methionyl-tRNA N-formyltransferase | (6S)-5,6,7,8-tetrahydrofolate + N-formylmethionyl-tRNA(fMet) <=> 10-formyltetrahydrofolate(2-) + Met-tRNA(Met) | intracellular | 2.1.2.9 | EFER_3271 | -

Genes: EFER_3585, MetaCyc_GJJM_3594_MONOMER, EFER_3271, EFER_0770, MetaCyc_GJJM_764_MONOMER, EFER_0018, MetaCyc_GJJM_21_MONOMER, MetaCyc_GJJM_210_MONOMER, EFER_1074, MetaCyc_GJJM_1066_MONOMER, EFER_0658, MetaCyc_GJJM_654_MONOMER, EFER_1351, EFER_1352, MetaCyc_GJJM_1343_MONOMER, MetaCyc_GJJM_1344_MONOMER, EFER_1197, MetaCyc_GJJM_1191_MONOMER, EFER_2429, MetaCyc_GJJM_2428_MONOMER, EFER_0568, MetaCyc_GJJM_564_MONOMER, EFER_3560, EFER_3561, MetaCyc_GJJM_3569_MONOMER, MetaCyc_GJJM_3570_MONOMER, EFER_1206, MetaCyc_GJJM_1199_MONOMER, EFER_1042, MetaCyc_GJJM_1035_MONOMER, EFER_2199, MetaCyc_GJJM_2195_MONOMER, EFER_4339, MetaCyc_GJJM_4330_MONOMER, EFER_0377, MetaCyc_GJJM_369_MONOMER, EFER_1898, EFER_2825, EFER_4209, MetaCyc_GJJM_4200_MONOMER, MetaCyc_GJJM_1889_MONOMER, MetaCyc_GJJM_2831_MONOMER, EFER_2464, MetaCyc_GJJM_2468_MONOMER, EFER_1347, MetaCyc_GJJM_1338_MONOMER, EFER_3350, MetaCyc_GJJM_3361_MONOMER, EFER_1406, MetaCyc_GJJM_1400_MONOMER, EFER_0218, MetaCyc_GJJM_217_MONOMER

Subsystem: Aminoacyl-tRNA biosynthesis